One subsystem of CS_bin_19_pep (JianfengLiu1/Biohydrogen_GEMs_iMeta), a genome-scale metabolic model of an organism or community that the file does not name: 5 reactions and 5 genes.
The model file names no subsystems; reactions are grouped by the subsystem or pathway that their identifiers have in BiGG, VMH, KEGG or MetaCyc, so a group may be only a fragment of its pathway.

1. Glutaminase, EC 1.4.1.13, 1.4.7.1, 3.5.1.2, 3.5.1.38, 4.3.3.6, 6.3.4.2, 6.3.5.2, 6.3.5.4, 6.3.5.5
   L-Glutamine + H2O -> L-Glutamate + Ammonium  (cytosol)
   Genes: CS_bin_19_GM000278 or CS_bin_19_GM000434 or CS_bin_19_GM001385

2. Glutaminase, EC 1.4.1.13, 1.4.7.1, 3.5.1.2, 3.5.1.38, 4.3.3.6, 6.3.4.2, 6.3.5.2, 6.3.5.4, 6.3.5.5
   L-Glutamine + H2O -> L-Glutamate + Ammonium  (periplasm)
   Genes: CS_bin_19_GM001128 or CS_bin_19_GM001385

3. Glutamate synthase  NADH2, EC 1.4.1.14
   2-Oxoglutarate + L-Glutamine + H+ + NADH -> 2 L-Glutamate + NAD+  (cytosol)
   Genes: CS_bin_19_GM000278 or CS_bin_19_GM000817

4. Glutamate synthase (NADPH), EC 1.4.1.13
   2-Oxoglutarate + L-Glutamine + H+ + NADPH -> 2 L-Glutamate + NADP+  (cytosol)
   Genes: CS_bin_19_GM000278 or CS_bin_19_GM000817

5. UDP N acetylglucosamine diphosphorylase, EC 2.7.7.23
   N-Acetyl-D-glucosamine 1-phosphate + H+ + UTP <-> Diphosphate + UDP-N-acetyl-D-galactosamine  (cytosol)

Subsystem: Glutamate metabolism